Cholesterol metabolism in Tropheryma whipplei str. Twist
Subsystem of AGORA 1.03 Tropheryma whipplei str. Twist, a genome-scale metabolic model of Tropheryma whipplei str. Twist. It holds 4 reactions and 2 genes.

- Dimethylallyl diphosphate + Isopentenyl diphosphate → Geranyl diphosphate + Diphosphate in the cytosol. Dimethylallyltranstransferase (EC 2.5.1.1), encoded by unknown gene and g.338.peg.823 and unknown genes.
- Geranyl diphosphate + Isopentenyl diphosphate → Farnesyl diphosphate + Diphosphate in the cytosol. Geranyltranstransferase (EC 2.5.1.10), encoded by g.338.peg.287 or unknown genes and g.338.peg.823 and unknown gene).
- Farnesyl diphosphate + Isopentenyl diphosphate → 2-trans,6-trans,10-trans-geranylgeranyl diphosphate(3-) + Diphosphate in the cytosol. Farnesyltranstransferase (EC 2.5.1.29), encoded by g.338.peg.287 or g.338.peg.823.
- Farnesyl diphosphate + 5 Isopentenyl diphosphate → all-trans-Octaprenyl diphosphate + 5 Diphosphate in the cytosol. Octaprenyl pyrophosphate synthase (EC 2.5.1.90), no gene assigned.